Arginine and proline metabolism in Oscillatoria nigro-viridis PCC 7112
Subsystem of Path2Models BMID000000142470, a genome-scale metabolic model of Oscillatoria nigro-viridis PCC 7112. It holds 40 reactions and 33 genes.
The model assigns no subsystems; reactions are grouped by the KEGG pathway of their KEGG reaction, so a group may be only a fragment of its pathway. Arrows are two-way because the pipeline did not curate directions.

1. 2-(Nomega-L-arginino)succinate arginine-lyase (fumarate-forming), EC 4.3.2.1
   L-argininium(1+) + fumarate(2-) ⇌ (N(omega)-L-arginino)succinate(1-)  (intracellular)
   Genes: Osc7112_2965

2. L-Citrulline:L-aspartate ligase (AMP-forming), EC 6.3.4.5
   H(+) + diphosphate(3-) + AMP + (N(omega)-L-arginino)succinate(1-) ⇌ L-citrulline zwitterion + ATP + L-aspartate(1-)  (intracellular)
   Genes: Osc7112_2260

3. Carbamoyl-phosphate:L-ornithine carbamoyltransferase, EC 2.1.3.3
   H(+) + L-citrulline zwitterion + phosphate ⇌ L-ornithinium(1+) + carbamoyl phosphate(2-)  (intracellular)
   Genes: Osc7112_4886

4. N2-Acetyl-L-ornithine:L-glutamate N-acetyltransferase, EC 2.3.1.35
   L-ornithinium(1+) + N-acetyl-L-glutamate(2-) ⇌ N(2)-acetyl-L-ornithine zwitterion + L-glutamate  (intracellular)
   Genes: Osc7112_2384

5. N2-Acetyl-L-ornithine amidohydrolase, EC 3.5.1.14, 3.5.1.16
   H2O + N(2)-acetyl-L-ornithine zwitterion ⇌ L-ornithinium(1+) + acetate  (intracellular)
   Genes: Osc7112_2384

6. L-Glutamate:NADP+ oxidoreductase (deaminating), EC 1.4.1.13, 1.4.1.2, 1.4.1.3, 1.4.1.4
   H2O + NADP(+) + L-glutamate ⇌ H(+) + NH4(+) + 2-oxoglutarate + NADPH  (intracellular)
   Genes: Osc7112_1667 or Osc7112_1685 or Osc7112_4664

7. L-erythro-4-hydroxyglutamate:2-oxoglutarate aminotransferase, EC 2.6.1.1, 2.6.1.23
   2-oxoglutarate + 4-hydroxy-L-glutamate(1-) ⇌ L-glutamate + D-4-hydroxy-2-oxoglutarate  (intracellular)
   Genes: Osc7112_1685

8. D-4-Hydroxy-2-oxoglutarate glyoxylate-lyase, EC 4.1.1.3, 4.1.2.14, 4.1.3.16
   pyruvate + glyoxylate ⇌ D-4-hydroxy-2-oxoglutarate  (intracellular)
   Genes: Osc7112_3712

9. D-Aspartate:2-oxoglutarate aminotransferase, EC 2.6.1.21
   4-hydroxy-L-glutamate(1-) + oxaloacetate ⇌ D-4-hydroxy-2-oxoglutarate + D-aspartate(1-)  (intracellular)
   Genes: Osc7112_1685

10. L-Glutamate:ammonia ligase (ADP-forming), EC 6.3.1.2
   H(+) + L-glutamine zwitterion + ADP + phosphate ⇌ NH4(+) + ATP + L-glutamate  (intracellular)
   Genes: Osc7112_2597 or Osc7112_5312 or Osc7112_1127

11. L-Glutamine amidohydrolase, EC 1.4.1.13, 1.4.7.1, 3.5.1.2, 3.5.1.38, 4.3.3.6, 6.3.5.4, 6.3.5.5
   H2O + L-glutamine zwitterion ⇌ NH4(+) + L-glutamate  (intracellular)
   Genes: Osc7112_1127 or Osc7112_2597 or Osc7112_5312

12. (S)-1-pyrroline-5-carboxylate:NAD+ oxidoreductase, EC 1.5.1.-, 1.5.1.12
   2 H2O + (S)-1-pyrroline-5-carboxylate + NAD(+) ⇌ H(+) + NADH(2-) + L-glutamate  (intracellular)
   Genes: Osc7112_0855

13. (S)-1-pyrroline-5-carboxylate:NADP+ oxidoreductase, EC 1.5.1.12
   2 H2O + (S)-1-pyrroline-5-carboxylate + NADP(+) ⇌ H(+) + NADPH + L-glutamate  (intracellular)
   Genes: Osc7112_0855

14. acetyl-CoA:L-glutamate N-acetyltransferase, EC 2.1.4.1, 2.3.1.1
   H(+) + CoA + N-acetyl-L-glutamate(2-) ⇌ acetyl-CoA(4-) + L-glutamate  (intracellular)
   Genes: Osc7112_0831 or Osc7112_2384

15. L-Glutamate 5-semialdehyde:NAD+ oxidoreductase, EC 1.5.1.12
   H2O + L-glutamic 5-semialdehyde zwitterion + NAD(+) ⇌ 2 H(+) + NADH(2-) + L-glutamate  (intracellular)
   Genes: Osc7112_0855

16. ATP:L-glutamate 5-phosphotransferase, EC 2.7.2.11
   ATP + L-glutamate ⇌ L-gamma-glutamyl phosphate(2-) + ADP  (intracellular)
   Genes: Osc7112_0811

17. L-glutamate-5-semialdehyde:NADP+ 5-oxidoreductase (phosphorylating), EC 1.2.1.41
   H(+) + L-gamma-glutamyl phosphate(2-) + NADPH ⇌ L-glutamic 5-semialdehyde zwitterion + NADP(+) + phosphate  (intracellular)
   Genes: Osc7112_1493 or Osc7112_5024

18. N-acetyl-L-glutamate-5-semialdehyde:NADP+ 5-oxidoreductase (phosphrylating), EC 1.2.1.38
   H(+) + N-acetyl-L-gamma-glutamyl phosphate(3-) + NADPH ⇌ 2-acetamido-5-oxopentanoate + NADP(+) + phosphate  (intracellular)
   Genes: Osc7112_4733

19. L-Proline:NADP+ 5-oxidoreductase, EC 1.5.1.2
   2 H(+) + (S)-1-pyrroline-5-carboxylate + NADPH ⇌ L-proline + NADP(+)  (intracellular)
   Genes: Osc7112_4971 or Osc7112_0855

20. trans-4-Hydroxy-L-proline:NADP+ 5-oxidoreductase, EC 1.5.1.12, 1.5.1.2
   H(+) + H(+) + NADPH + 1-pyrroline-3-hydroxy-5-carboxylate ⇌ NADP(+) + trans-4-hydroxy-L-proline zwitterion  (intracellular)
   Genes: Osc7112_4971

21. trans-4-Hydroxy-L-proline:NAD+ 5-oxidoreductase, EC 1.5.1.12, 1.5.1.2
   H(+) + H(+) + NADH(2-) + 1-pyrroline-3-hydroxy-5-carboxylate ⇌ NAD(+) + trans-4-hydroxy-L-proline zwitterion  (intracellular)
   Genes: Osc7112_4971

22. trans-4-Hydroxy-L-proline:(acceptor) oxidoreductase, EC 1.5.-.-, 1.5.1.12, 1.5.99.8
   H(+) + FADH2 + 1-pyrroline-3-hydroxy-5-carboxylate ⇌ trans-4-hydroxy-L-proline zwitterion + FAD  (intracellular)
   Genes: Osc7112_4971

23. L-Proline:NAD+ 5-oxidoreductase, EC 1.5.1.2, 1.5.99.8
   H(+) + H(+) + NADH(2-) + (S)-1-pyrroline-5-carboxylate ⇌ L-proline + NAD(+)  (intracellular)
   Genes: Osc7112_4971 or Osc7112_0855

24. L-1-Pyrroline-3-hydroxy-5-carboxylate:NAD+ oxidoreductase, EC 1.5.1.-, 1.5.1.12
   2 H2O + NAD(+) + 1-pyrroline-3-hydroxy-5-carboxylate ⇌ H(+) + NADH(2-) + 4-hydroxy-L-glutamate(1-)  (intracellular)
   Genes: Osc7112_0855

25. L-1-Pyrroline-3-hydroxy-5-carboxylate:NADP+ oxidoreductase, EC 1.5.1.12
   2 H2O + NADP(+) + 1-pyrroline-3-hydroxy-5-carboxylate ⇌ H(+) + 4-hydroxy-L-glutamate(1-) + NADPH  (intracellular)
   Genes: Osc7112_0855

26. L-erythro-4-Hydroxyglutamate:NAD+ oxidoreductase, EC 1.5.1.12, 1.5.99.8
   H2O + L-4-hydroxyglutamate semialdehyde + NAD(+) ⇌ 2 H(+) + NADH(2-) + 4-hydroxy-L-glutamate(1-)  (intracellular)
   Genes: Osc7112_0855

27. L-glutamate:NAD+ oxidoreductase (deaminating), EC 1.4.1.2, 1.4.1.3, 1.4.1.4
   H2O + NAD(+) + L-glutamate ⇌ H(+) + NADH(2-) + NH4(+) + 2-oxoglutarate  (intracellular)
   Genes: Osc7112_1667 or Osc7112_1685 or Osc7112_4664

28. Urea amidohydrolase, EC 3.5.1.5
   2 H(+) + urea + H2O ⇌ CO(2) + 2 NH4(+)  (intracellular)
   Genes: Osc7112_5968 or Osc7112_5969 or Osc7112_5971

29. S-adenosyl-L-methionine carboxy-lyase [(5-deoxy-5-adenosyl)(3-aminopropyl)methylsulfonium-forming], EC 4.1.1.50
   H(+) + S-adenosyl-L-methionine ⇌ CO(2) + S-adenosylmethioninaminium  (intracellular)
   Genes: Osc7112_5372

30. S-adenosylmethioninamine:putrescine 3-aminopropyltransferase, EC 2.5.1.16
   H(+) + spermidine(3+) + 5'-S-methyl-5'-thioadenosine ⇌ putrescine + S-adenosylmethioninaminium  (intracellular)
   Genes: Osc7112_4177 or Osc7112_4668

31. S-adenosylmethioninamine:spermidine 3-aminopropyltransferase, EC 2.5.1.16, 2.5.1.22
   H(+) + 5'-S-methyl-5'-thioadenosine + spermine(4+) ⇌ spermidine(3+) + S-adenosylmethioninaminium  (intracellular)
   Genes: Osc7112_4177 or Osc7112_4668

32. Agmatine amidinohydrolase, EC 3.5.3.11
   H2O + agmatinium(2+) ⇌ urea + putrescine  (intracellular)
   Genes: Osc7112_6201

33. Urea:carbon-dioxide ligase (ADP-forming), EC 6.3.4.6
   H(+) + urea-1-carboxylate + ADP + phosphate ⇌ urea + ATP + bicarbonate  (intracellular)
   Genes: Osc7112_1631

34. L-arginine carboxy-lyase (agmatine-forming), EC 4.1.1.19
   H(+) + L-argininium(1+) ⇌ CO(2) + agmatinium(2+)  (intracellular)
   Genes: Osc7112_0196

35. 4-Guanidinobutanamide amidohydrolase, EC 3.5.1.4
   H2O + 4-guanidiniumylbutanamide(1+) ⇌ 4-guanidinobutanoic acid zwitterion + NH4(+)  (intracellular)
   Genes: Osc7112_2076

36. N-Acetylputrescine:oxygen oxidoreductase(deaminating)(flavin-containing), EC 1.4.3.4
   H(+) + NH4(+) + 4-acetamidobutanal + hydrogen peroxide ⇌ H(+) + N-acetylputrescinium + H2O + dioxygen  (intracellular)
   Genes: Osc7112_1775

37. L-proline:(acceptor) oxidoreductase, EC 1.5.99.8
   H(+) + AH2 + (S)-1-pyrroline-5-carboxylate ⇌ L-proline + an oxidized electron acceptor  (intracellular)
   Genes: Osc7112_0855 or Osc7112_4971

38. R00135, EC 3.4.11.5
   H2O + a peptide ⇌ L-proline + a peptide  (intracellular)
   Genes: Osc7112_1981

39. ATP:N-acetyl-L-glutamate 5-phosphotransferase, EC 2.7.2.8
   ATP + N-acetyl-L-glutamate(2-) ⇌ N-acetyl-L-gamma-glutamyl phosphate(3-) + ADP  (intracellular)
   Genes: Osc7112_0183

40. Creatinine amidohydrolase, EC 3.5.2.10
   creatinine + H2O ⇌ creatine zwitterion  (intracellular)
   Genes: Osc7112_0808 or Osc7112_3058